Lysine degradation - Mesorhizobium sp. INR15
KEGG pathway meir00310
Organism: Mesorhizobium sp. INR15 (Prokaryotes > Bacteria > Alphaproteobacteria > Hyphomicrobiales)
Derived from the reference map by orthology, which does not show that the pathway is active here.
Only part of this genome's gene assignments is listed here.
Class: Metabolism > Amino acid metabolism

Reactions
  [Dihydrolipoyllysine-residue succinyltransferase] S-glutaryldihydrolipoyllysine => Glutaryl-CoA. Glutaryl-CoA + Enzyme N6-(dihydrolipoyl)lysine <=> CoA + [Dihydrolipoyllysine-residue succinyltransferase] S-glutaryldihydrolipoyllysine (R02571, EC 2.3.1.61). Catalysed by 2-oxoglutarate dehydrogenase E2 component (dihydrolipoamide succinyltransferase): odhB (GA829_05610).
